626940.0 (lanl/friendlyNets): Pyrimidine metabolism
Organism: Phascolarctobacterium succinatutens
47 reactions and 30 genes.
The model file names no subsystems; reactions are grouped by the subsystem or pathway that their identifiers have in BiGG, VMH, KEGG or MetaCyc, so a group may be only a fragment of its pathway.

reaction | equation | compartment | EC | gene rule | PMID
ATP:CMP phosphotransferase | ATP + CMP + H+ <=> ADP + CDP | cytosol | 2.7.4.14, 2.7.4.25 | UQT40976.1 | -
ATP:CDP phosphotransferase | ATP + CDP <=> ADP + CTP | cytosol | 2.7.4.6 | UQT42637.1 | -
2'-Deoxyuridine 5'-triphosphate:oxydized-thioredoxin 2'-oxidoreductase | trdrd + CTP => trdox + H2O + dCTP | cytosol | 1.17.4.2 | UQT41510.1 | -
ATP:dCDP phosphotransferase | dCDP + ATP <=> dCTP + ADP | cytosol | 2.7.4.6 | UQT42637.1 | -
dCTP:cytidine 5'-phosphotransferase | Cytidine + dCTP <=> CMP + H+ + dCDP | cytosol | 2.7.1.48 | UQT42860.1 | -
ATP:dCMP phosphotransferase | dCMP + ATP + H+ <=> ADP + dCDP | cytosol | 2.7.4.14, 2.7.4.25 | UQT40976.1 | -
dCTP:uridine 5'-phosphotransferase | Uridine + dCTP <=> H+ + UMP + dCDP | cytosol | 2.7.1.48 | UQT42860.1 | -
dATP:uridine 5'-phosphotransferase | dATP + Uridine <=> dADP + H+ + UMP | cytosol | 2.7.1.48 | UQT42860.1 | -
Uridine 5'-monophosphate phosphohydrolase | H2O + UMP => Phosphate + Uridine | cytosol | 3.1.3.5 | UQT42130.1 or UQT42003.1 or UQT41789.1 or UQT41788.1 | -
dTTP:uridine 5'-phosphotransferase | Uridine + TTP => H+ + UMP + dTDP | cytosol | 2.7.1.48 | UQT42860.1 | -
dGTP:uridine 5'-phosphotransferase | dGTP + Uridine <=> H+ + UMP + dGDP | cytosol | 2.7.1.48 | UQT42860.1 | -
ATP:UMP phosphotransferase | ATP + H+ + UMP <=> ADP + UDP | cytosol | 2.7.4.14, 2.7.4.22, 2.7.4.4 | UQT42862.1 | -
dUTP:uridine 5'-phosphotransferase | Uridine + dUTP <=> H+ + UMP + dUDP | cytosol | 2.7.1.48 | UQT42860.1 | -
dUTP:cytidine 5'-phosphotransferase | dUTP + Cytidine <=> dUDP + CMP + H+ | cytosol | 2.7.1.48 | UQT42860.1 | -
ATP:dUDP phosphotransferase | ATP + dUDP <=> ADP + dUTP | cytosol | 2.7.4.6 | UQT42637.1 | -
dUTP nucleotidohydrolase | H2O + dUTP => PPi + 2 H+ + dUMP | cytosol | 3.6.1.19, 3.6.1.23 | UQT41082.1 | -
ATP:dUMP phosphotransferase | ATP + H+ + dUMP <=> ADP + dUDP | cytosol | 2.7.4.4, 2.7.4.9 | UQT42104.1 | -
2'-Deoxyuridine 5'-monophosphate phosphohydrolase | H2O + dUMP => Phosphate + Deoxyuridine | cytosol | 3.1.3.5 | UQT41789.1 or UQT41788.1 or UQT42130.1 or UQT42003.1 | -
5,10-Methylenetetrahydrofolate:dUMP C-methyltransferase | 5-10-Methylenetetrahydrofolate + dUMP => dTMP + Dihydrofolate | cytosol | 2.1.1.45 | - | -
Thymidylate 5'-phosphohydrolase | dTMP + H2O => Thymidine + Phosphate | cytosol | 3.1.3.35, 3.1.3.5 | UQT41789.1 or UQT41788.1 or UQT42130.1 or UQT42003.1 | -
ATP:dTMP phosphotransferase | ATP + H+ + dTMP <=> ADP + dTDP | cytosol | 2.7.4.12, 2.7.4.13, 2.7.4.9 | UQT42104.1 | -
ATP:dTDP phosphotransferase | ATP + dTDP <=> ADP + TTP | cytosol | 2.7.4.6 | UQT42637.1 | -
dTTP:cytidine 5'-phosphotransferase | TTP + Cytidine => CMP + H+ + dTDP | cytosol | 2.7.1.48 | UQT42860.1 | -
dGTP:cytidine 5'-phosphotransferase | dGTP + Cytidine <=> CMP + H+ + dGDP | cytosol | 2.7.1.48 | UQT42860.1 | -
UTP:uridine 5'-phosphotransferase | UTP + Uridine => UDP + H+ + UMP | cytosol | 2.7.1.48 | UQT42860.1 | -
Uridine:phosphate alpha-D-ribosyltransferase | Phosphate + Uridine <=> Ribose 1-phosphate + Uracil | cytosol | 2.4.2.2, 2.4.2.3 | UQT42645.1 or UQT42709.1 | -
UMP:diphosphate phospho-alpha-D-ribosyltransferase | Uracil + PRPP => PPi + H+ + UMP | cytosol | 2.4.2.9 | UQT42642.1 and UQT41694.1 | -
dATP:cytidine 5'-phosphotransferase | dATP + Cytidine <=> CMP + H+ + dADP | cytosol | 2.7.1.48 | UQT42860.1 | -
NADPH:oxidized-thioredoxin oxidoreductase | NADPH + H+ + trdox <=> NADP + trdrd | cytosol | 1.6.4.5, 1.8.1.9 | UQT41751.1 or UQT41222.1 or UQT41942.1 | -
2'-Deoxyuridine 5'-triphosphate:oxydized-thioredoxin 2'-oxidoreductase | UTP + trdrd => H2O + dUTP + trdox | cytosol | 1.17.4.2 | UQT41510.1 | -
CTP diphosphohydrolase (diphosphate-forming) | H2O + CTP => PPi + CMP + 2 H+ | cytosol | 3.6.1.-, 3.6.1.65, 3.6.1.8 | UQT41736.1 | -
ATP:2'-deoxy-5-hydroxymethylcytidine-5'-diphosphate phosphotransferase | 2'-Deoxy-5-hydroxymethylcytidine-5'-diphosphate + ATP => 2'-Deoxy-5-hydroxymethylcytidine-5'-triphosphate + ADP | cytosol | 2.7.4.6 | UQT42637.1 | -
2'-Deoxycytidine 5'-monophosphate phosphohydrolase | H2O + dCMP => Deoxycytidine + Phosphate | cytosol | 3.1.3.-, 3.1.3.5 | UQT41789.1 or UQT41788.1 or UQT42130.1 or UQT42003.1 | -
Deoxycytidine aminohydrolase | H2O + H+ + Deoxycytidine => Deoxyuridine + NH3 | cytosol | 3.5.4.14, 3.5.4.5 | UQT41134.1 | -
dCMP aminohydrolase | H2O + H+ + dCMP => dUMP + NH3 | cytosol | 3.5.4.12 | UQT41693.1 | -
(S)-Dihydroorotate amidohydrolase | S-Dihydroorotate + H2O <=> N-Carbamoyl-L-aspartate + H+ | cytosol | 3.5.2.3 | UQT41189.1 | -
Cytidine-5'-monophosphate phosphohydrolase | H2O + CMP => Phosphate + Cytidine | cytosol | 3.1.3.5, 3.1.3.91 | UQT41789.1 or UQT41788.1 or UQT42130.1 or UQT42003.1 | -
Cytidine aminohydrolase | H2O + H+ + Cytidine => NH3 + Uridine | cytosol | 3.5.4.5 | UQT41134.1 | -
hydrogen-carbonate:L-glutamine amido-ligase (ADP-forming, carbamate-phosphorylating) | H2O + 2 ATP + L-Glutamine + H2CO3 => 2 ADP + Phosphate + L-Glutamate + 2 H+ + Carbamoylphosphate | cytosol | 6.3.5.5 | UQT41187.1 and UQT41188.1 | -
Carbamoyl-phosphate:L-aspartate carbamoyltransferase | L-Aspartate + Carbamoylphosphate => Phosphate + H+ + N-Carbamoyl-L-aspartate | cytosol | 2.1.3.2 | UQT41190.1 | -
(S)-dihydroorotate:NAD+ oxidoreductase | NAD + S-Dihydroorotate <=> NADH + H+ + Orotate | cytosol | 1.3.1.14, 1.3.3.2 | UQT41186.1 or UQT41185.1 | -
Orotidine-5'-phosphate:diphosphate phospho-alpha-D-ribosyl-transferase | Orotate + PRPP => PPi + H+ + Orotidylic acid | cytosol | 2.4.2.10 | UQT41183.1 | -
orotidine-5'-phosphate carboxy-lyase (UMP-forming) | Orotidylic acid + H+ => UMP + CO2 | cytosol | 4.1.1.23 | UQT41184.1 | -
ATP:UDP phosphotransferase | ATP + UDP <=> ADP + UTP | cytosol | 2.7.4.6 | UQT42637.1 | -
Uridine triphosphate pyrophosphohydrolase | H2O + UTP => PPi + 2 H+ + UMP | cytosol | 3.6.1.19, 3.6.1.8 | UQT41736.1 | -
UTP:L-glutamine amido-ligase (ADP-forming) | H2O + ATP + L-Glutamine + UTP => ADP + Phosphate + L-Glutamate + CTP + 2 H+ | cytosol | 6.3.4.2 | UQT41742.1 | -
UTP:ammonia ligase(ADP-forming) | ATP + NH3 + UTP => ADP + Phosphate + CTP + 2 H+ | cytosol | 6.3.4.2 | UQT41742.1 | -

Genes: UQT40976.1, UQT42637.1, UQT42860.1, UQT41789.1, UQT41788.1, UQT42130.1, UQT42003.1, UQT41510.1, UQT41184.1, UQT41693.1, UQT41183.1, UQT41189.1, UQT41736.1, UQT42642.1, UQT41694.1, UQT41742.1, UQT41190.1, UQT41187.1, UQT41188.1, UQT42645.1, UQT42709.1, UQT41186.1, UQT41185.1, UQT42104.1, UQT41134.1, UQT42862.1, UQT41082.1, UQT41751.1, UQT41222.1, UQT41942.1